1408452.3 (emmamglass/ProbioticsAndWomensHealth): Reactions with no subsystem
Organism: Mycobacterium genavense ATCC 51234
114 reactions and 229 genes.
Identifiers like caba:SBC2_30110 are KEGG genes, often of other species, which seem to stand in for this genome's matching genes.

1. 1.3.1.10-RXN, EC 1.3.1.104, 1.3.1.39
   Acyl-[acyl-carrier protein] + NADP ⇌ trans-2,3-Dehydroacyl-[acyl-carrier protein] + NADPH + H+  (cytosol)
   Genes: caba:SBC2_30110 or lkm:EFP84_19320

2. Cyanoglycoside glucohydrolase, EC 3.2.1.21
   Cyanoglycoside + H2O ⇌ Cyanohydrin + D-Glucose  (cytosol)
   Genes: mfol:DXT68_14260 or psei:GCE65_08370 or now:GBF35_11770 or mfj:MFLOJ_31410

3. Purine-Nucleoside:Phosphate Ribosyltransferase, EC 2.4.2.1
   Purine + Ribose 1-phosphate → Nebularine + Phosphate  (cytosol)
   Genes: mfj:MFLOJ_22630

4. Acyl-CoA:methylmalonyl-CoA C-acyltransferase (decarboxylating, oxoacyl- and enoyl-reducing), EC 2.3.1.111
   L-methylmalonyl-CoA + Acyl-CoA + NADPH + 4 H+ ⇌ CO2 + Multi-methyl-branched acyl-CoA + H2O + NADP + CoA  (cytosol)
   Genes: src:M271_05855 or mshg:MSG_01621 or mshg:MSG_03827

5. dTDPglucose 4-epimerase, EC 5.1.3.2
   dTDPglucose ⇌ dTDP-galactose  (cytosol)
   Genes: halu:HUG12_21325 or ank:AnaeK_1551 or mfj:MFLOJ_27530 or brs:S23_22500 or mfj:MFLOJ_39920 or kfl:Kfla_2495 or now:GBF35_43805

6. Hydrogen Sulfide Nadp Oxidoreductase
   H2S + 3 H2O + NADP ⇌ NADPH + 5 H+ + Sulfite  (cytosol)
   Genes: cbv:U729_380 or mfj:MFLOJ_54070 or slau:SLA_6984 or mul:MUL_1474 or cchv:BTM20_13145

7. O3-Acetyl-L-serine acetate-lyase (adding hydrogen sulfide), EC 2.5.1.47, 2.5.1.49
   O-Acetyl-L-serine + H2S2O3 + trdrd ⇌ Acetate + H+ + Sulfite + L-Cysteine + trdox  (cytosol)
   Genes: pfla:Pflav_073950 or mfj:MFLOJ_39470 or mfj:MFLOJ_23020 or mshg:MSG_03336

8. Citrate Oxaloacetate-Lyase (Forming Acetate From The Pro-S Carboxymethyl Group Of Citrate), EC 4.1.3.6
   Citrate ⇌ Acetate + Oxaloacetate  (cytosol)
   Genes: mfj:MFLOJ_51850

9. O-Succinylhomoserine (Thiol)-Lyase, EC 2.5.1.48
   L-Cysteine + O-Succinyl-L-homoserine → Cystathionine + Succinate + H+  (cytosol)
   Genes: mfj:MFLOJ_47210

10. Protein biosynthesis
   0.5 L-Alanine + 0.25 L-Arginine + 0.5 L-Asparagine + 0.5 L-Aspartate + 0.05 L-Cysteine + 0.25 L-Glutamine + 0.5 L-Glutamate + 0.5 Glycine + 0.05 L-Histidine + 0.5 L-Isoleucine + 0.5 L-Leucine + 0.5 L-Lysine + 0.25 L-Methionine + 0.5 L-Phenylalanine + 0.25 L-Proline + 0.5 L-Serine + 0.5 L-Threonine + 0.05 L-Tryptophan + 0.25 L-Tyrosine + 0.5 L-Valine + H2O + 20 ATP → Protein biosynthesis + 20 ADP + 20 Phosphate  (cytosol)

11. Biomass Reaction
   0.4 Protein biosynthesis + 0.15 RNA transcription + 0.05 DNA replication + 0.05 Lipid + 0.2 Cofactor Pool + 20 H2O + 20 ATP → Biomass + 20 ADP + 20 Phosphate  (cytosol)

12. (FeFe)-hydrogenase, EC 1.12.7.2, 1.12.99.-
   2 Reducedferredoxin + 2 H+ ⇌ 2 Oxidizedferredoxin + H2  (cytosol)
   Genes: mfo:Metfor_0144 or barc:AOA65_1722 or vai:BU251_04515 or thg:TCELL_1277 or acf:AciM339_1163 or mfs:MFS40622_0212 or bih:BIP78_0246

13. 2-oxoglutarate synthase, EC 1.2.7.3
   CO2 + H+ + Succinyl-CoA + Reducedferredoxin ⇌ CoA + 2-Oxoglutarate + Oxidizedferredoxin  (cytosol)
   Genes: mfj:MFLOJ_52250 or mfj:MFLOJ_52260

14. Hydrogen-sulfide:ferredoxin oxidoreductase, EC 1.8.7.1
   7 H+ + Selenite + 6 Reducedferredoxin ⇌ 3 H2O + Selenide + 6 Oxidizedferredoxin  (cytosol)
   Genes: mfj:MFLOJ_53160

15. Zeta Carotene Hydrogen Donor Oxygen Oxidoreductase
   Neurosporene + H2 → zeta-Carotene  (cytosol)
   Genes: peh:Spb1_35090

16. Pled, EC 2.7.7.65
   2 GTP ⇌ cdiGMP + 2 PPi + 2 H+  (cytosol)
   Genes: lbi:LEPBI_p0053 or mzi:HWN40_06070 or mmet:MCMEM_0128 or wma:WM2015_2827 or amyy:YIM_28115 or cpaf:C6V80_04745 or pcay:FRD00_28285 or scl:sce8626 or din:Selin_2550 or psin:CAK95_22000 or actn:L083_4507 or sua:Saut_0637 or rfa:A3L23_02499 or scl:sce1764 or nio:NITINOP_1194 or sit:TM1040_2174 or rhb:NY08_1527

17. Phosphodiesterase (Misleading), EC 3.1.4.52
   H2O + cdiGMP ⇌ 5'-Phosphoguanylyl(3'->5')guanosine + H+  (cytosol)
   Genes: cama:F384_07100 or zdf:AN401_00140 or kre:GWK63_13785

18. N-Acetylmuramoyl-Ala amidohydrolase, EC 3.5.1.28
   N-Acetylmuramoyl-Ala + H2O ⇌ N-Acetyl-D-muramoate + L-Alanine  (cytosol)
   Genes: bcx:BCA_1108 or micg:GJV80_20440 or roc:HF520_02550 or mfj:MFLOJ_38850 or ain:Acin_1215 or mfj:MFLOJ_35460 or ban:BA_3698

19. rxn03282, EC 1.1.1.1
   5beta-Cholestane-3alpha,7alpha,26-triol + NAD ⇌ 3alpha,7alpha-Dihydroxy-5beta-cholestan-26-al + NADH + H+  (cytosol)
   Genes: tvo:TVG1348694 or bmd:BMD_3612 or nfa:NFA_35620 or rpb:RPB_1148 or nox:C5F49_08090 or rle:pRL120042 or bti:BTG_02115

20. 3alpha,7alpha-Dihydroxy-5beta-cholestan-26-al:NAD+ oxidoreductase, EC 1.2.1.3
   H2O + NAD + 3alpha,7alpha-Dihydroxy-5beta-cholestan-26-al ⇌ 3alpha,7alpha-Dihydroxy-5beta-cholestanate + NADH + 2 H+  (cytosol)
   Genes: mfj:MFLOJ_04780 or mfj:MFLOJ_30930 or mfj:MFLOJ_22450 or mfj:MFLOJ_48630 or mao:MAP4_1485 or mfj:MFLOJ_41840 or mav:MAV_1275 or mhas:MHAS_03062 or mva:Mvan_0904 or mit:OCO_17100 or mfj:MFLOJ_32720 or mfj:MFLOJ_32170

21. 3'(2'),5'-BISPHOSPHATE-NUCLEOTIDASE-RXN, EC 3.1.3.7
   Adenosine 3-5-bisphosphate + H2O → Phosphate + AMP  (cytosol)
   Genes: mfj:MFLOJ_02070 or rhw:BFN03_11390 or mfj:MFLOJ_15550 or agg:C1N71_04965 or kst:KSMBR1_2007 or dal:Dalk_2742 or mfj:MFLOJ_58330

22. NADH:(quinone-acceptor) oxidoreductase, EC 1.6.5.2
   Vitamin K + NADH + H+ ⇌ Reduced Vitamin K + NAD  (cytosol)
   Genes: mfj:MFLOJ_31820 or mfj:MFLOJ_17290 or emg:BBD33_11400 or samb:SAM23877_5595 or dat:HRM2_16600

23. (5-L-Glutamyl)-Peptide:Se-Methylselenocysteine 5-Glutamyltransferase, EC 2.3.2.2
   Se-Methylselenocysteine + (5-L-Glutamyl)-peptide ⇌ 5-L-Glutamyl-Se-methylselenocysteine + Peptide  (cytosol)
   Genes: amd:AMED_0106 or mshg:MSG_04423

24. gamma-glutamyltranspeptidase family protein, EC 2.3.2.2
   Leukotriene C4 + H2O ⇌ LTD4 + 2-Aminoglutaric acid  (cytosol)
   Genes: amd:AMED_0106 or mshg:MSG_04423

25. Gamma Glutamyl Beta Aminopropiononitrile Amidohydrolase
   2-Aminoglutaric acid + H+ + L-3-Cyanoalanine → gamma-Glutamyl-3-aminopropiononitrile + H2O + CO2  (cytosol)
   Genes: amd:AMED_0106 or mshg:MSG_04423

26. Glucose 6-Phosphate Dehydrogenase (G6P-A), EC 1.1.1.49
   6-O-phosphonato-alpha-D-glucopyranose + NADP ⇌ NADPH + H+ + 6-phospho-D-glucono-1-5-lactone  (cytosol)
   Genes: mfj:MFLOJ_04180 or mfj:MFLOJ_11410 or mfj:MFLOJ_47650

27. Dihydrolipoamide Dehydrogenase, EC 1.8.1.4
   Dihydrolipoamide + NAD ⇌ NADH + H+ + Lipoamide  (cytosol)
   Genes: tep:TepRe1_0556 or ntp:CRH09_11370 or koc:AB185_22655 or bacq:DOE78_19980 or mfj:MFLOJ_27910 or aoe:Clos_1037 or fln:FLA_0615

28. 3-Methyl-2-Oxobutanoate:Lipoamide Oxidoreductase(Decarboxylating And Acceptor-2-Methylpropanoylating), EC 1.2.4.4
   3-Methyl-2-oxobutanoate + Lipoamide + H+ → S-(2-Methylpropionyl)-dihydrolipoamide + CO2  (cytosol)
   Genes: sfc:Spiaf_2502 or stq:Spith_2022

29. 2-oxoisovalerate dehydrogenase, putative / 3-methyl-2-oxobutanoate dehydrogenase, putative / branched-chain alpha-keto acid dehydrogenase E1 alpha subunit, putative, EC 1.2.4.4
   2-Oxo-3-methylvalerate + H+ + Lipoamide ⇌ S-(2-Methylbutanoyl)-dihydrolipoamide + CO2  (cytosol)
   Genes: sfc:Spiaf_2502 or stq:Spith_2022

30. PYRUVATEDECARB-RXN, EC 1.2.4.1
   Pyruvate + H+ + Lipoamide → S-Acetyldihydrolipoamide + CO2  (cytosol)
   Genes: mtu:Rv0843 or mit:OCO_07260 or mfj:MFLOJ_00500

31. (3R)-3-hydroxyacyl-CoA hydro-lyase, EC 4.2.1.119
   (R)-3-Hydroxyacyl-CoA ⇌ trans-2-Enoyl-CoA + H2O  (cytosol)
   Genes: naj:B1756_11370 or pcay:FRD00_09620 or nas:GCU68_16465 or nmg:Nmag_3411

32. (S)-2-Acetolactate pyruvate-lyase (carboxylating), EC 2.2.1.6
   Pyruvate + 2-Hydroxyethyl-ThPP ⇌ (2S)-2-hydroxy-2-methyl-3-oxobutanoate + TPP  (cytosol)
   Genes: mfj:MFLOJ_41250 or mfj:MFLOJ_06510 or mfj:MFLOJ_30780 or msa:Mycsm_04004 or mfj:MFLOJ_17330 or mfj:MFLOJ_17320 or mfj:MFLOJ_25170

33. (S)-2-Aceto-2-hydroxybutanoate pyruvate-lyase (carboxylating), EC 2.2.1.6
   2-Oxobutyrate + 2-Hydroxyethyl-ThPP ⇌ 2-Aceto-2-hydroxybutanoate + TPP  (cytosol)
   Genes: mfj:MFLOJ_41250 or mfj:MFLOJ_06510 or mfj:MFLOJ_30780 or msa:Mycsm_04004 or mfj:MFLOJ_17330 or mfj:MFLOJ_17320 or mfj:MFLOJ_25170

34. 2-Acetolactate pyruvate-lyase (carboxylating), EC 2.2.1.6
   Pyruvate + 2-Hydroxyethyl-ThPP ⇌ TPP + ALCTT  (cytosol)
   Genes: mfj:MFLOJ_41250 or mfj:MFLOJ_06510 or mfj:MFLOJ_30780 or msa:Mycsm_04004 or mfj:MFLOJ_17330 or mfj:MFLOJ_17320 or mfj:MFLOJ_25170

35. R05617_c
   14 Farnesylfarnesylgeraniol + 37 1-4-Dihydroxy-2-naphthoate ⇌ 27 CO2 + 14 PPi + 135 H+ + 47 2dmmq7  (cytosol)
   Genes: mfj:MFLOJ_27170

36. Dolichyl-phosphate-D-mannose:protein O-D-mannosyltransferase, EC 2.4.1.109
   Protein serine + Dolichyl phosphate D-mannose ⇌ O-D-Mannosylprotein + H+ + Dolichyl phosphate  (cytosol)
   Genes: mfj:MFLOJ_46320

37. Os03g0599800 protein, EC 5.4.99.30
   UDP-L-arabinofuranose ⇌ UDP-L-arabinose  (cytosol)
   Genes: mcx:BN42_90332

38. Monocarboxylic acid amide amidohydrolase, EC 3.5.1.4
   Monocarboxylic acid amide + H2O ⇌ NH3 + Carboxylic acid  (cytosol)
   Genes: lagg:B0E33_10030 or mfj:MFLOJ_16190 or mfj:MFLOJ_49270 or mfj:MFLOJ_53670

39. 2-Acylglycerol Acylhydrolase, EC 3.1.1.23
   2-Glyceride + H2O ⇌ Carboxylic acid + H+ + Glycerol  (cytosol)
   Genes: pke:DLD99_10885

40. cardiolipin synthase (periplasmic, n-C18:0)
   2 Phosphatidylglycerol dioctadecanoyl ⇌ cardiolipin tetraoctadecanoyl + Glycerol  (cytosol)

41. cardiolipin hydrolase (periplasm, n-C18:0)
   cardiolipin tetraoctadecanoyl + H2O ⇌ 1,2-dioctadecanoyl-sn-glycerol 3-phosphate + Phosphatidylglycerol dioctadecanoyl  (cytosol)

42. stearoyl-1-acylglycerol-3-phosphate O-acyltransferase, EC 2.3.1.51
   H+ + strcoa + 1-octadecanoyl-sn-glycerol 3-phosphate ⇌ 1,2-dioctadecanoyl-sn-glycerol 3-phosphate + CoA  (cytosol)

43. Lipid composition
   0.005 Phosphatidylglycerophosphate ditetradecanoyl + 0.005 Phosphatidylglycerophosphate dihexadecanoyl + 0.005 Phosphatidylglycerol dioctadecanoyl + 0.005 Diglucosyl-1,2 dipalmitoylglycerol + 0.005 Diglucosyl-1,2 dimyristoylglycerol + 0.005 Monoglucosyl-1,2 dipalmitoylglycerol + 0.005 Monoglucosyl-1,2 dimyristoylglycerol → Lipid  (cytosol)

44. N-acyl-L-homoserine-lactone lactonohydrolase, EC 3.1.1.81
   N-Acyl-L-homoserine lactone + H2O ⇌ N-Acyl-L-homoserine + H+  (cytosol)
   Genes: buo:BRPE64_BCDS11760

45. 2-Propyn-1-al:NAD+ oxidoreductase, EC 1.2.1.3
   2-Propyn-1-al + H2O + NAD ⇌ Propynoate + NADH + 2 H+  (cytosol)
   Genes: mfj:MFLOJ_04780 or mfj:MFLOJ_30930 or mfj:MFLOJ_22450 or mfj:MFLOJ_48630 or mao:MAP4_1485 or mfj:MFLOJ_41840 or mav:MAV_1275 or mhas:MHAS_03062 or mva:Mvan_0904 or mit:OCO_17100 or mfj:MFLOJ_32720 or mfj:MFLOJ_32170

46. 2-Methyl-3-oxopropanoate:NAD+ oxidoreductase (CoA-propanoylating), EC 1.2.1.27
   3-Oxo-2-methylpropanoate + NAD + CoA ⇌ NADH + CO2 + Propionyl-CoA  (cytosol)
   Genes: mpa:MAP_4215c or mshg:MSG_00966

47. Se-Adenosylselenohomocysteine hydrolase, EC 3.3.1.1
   Se-Adenosylselenohomocysteine + H2O ⇌ Selenohomocysteine + Adenosine  (cytosol)
   Genes: osp:Odosp_1429 or mshg:MSG_01194

48. L-Serine hydro-lyase (adding homocysteine), EC 4.2.1.22
   L-Serine + Selenohomocysteine ⇌ Selenocystathionine + H2O  (cytosol)
   Genes: mfj:MFLOJ_47190 or psuu:Psuf_005310

49. Fadh2:Nad+ Oxidoreductase, EC 1.5.1.37
   NADH + FAD + H+ ⇌ NAD + FADH2  (cytosol)
   Genes: buq:AC233_26780 or lde:LDBND_1905

50. Reduced-Riboflavin:Nad+ Oxidoreductase, EC 1.5.1.30, 1.5.1.41
   Riboflavin + NADH + 2 H+ ⇌ Reduced riboflavin + NAD  (cytosol)
   Genes: buq:AC233_26780 or lde:LDBND_1905

51. Geranylgeranyl Reductase
   Geranylgeranyl diphosphate + NADPH + 5 H+ ⇌ NADP + Phytyl diphosphate  (cytosol)
   Genes: bbet:F8237_24730

52. R04592, EC 1.3.99.-
   FAD + (25S)-3alpha,7alpha,12alpha-Trihydroxy-5beta-cholestan-26-oyl-CoA ⇌ FADH2 + 3alpha,7alpha,12alpha-Trihydroxy-5beta-cholest-24-enoyl-CoA  (cytosol)
   Genes: mlb:MLBr02563 or mjl:Mjls_4688 or mfj:MFLOJ_50460 or mva:Mvan_2342

53. rxn03129, EC 1.3.99.-
   3alpha,7alpha-Dihydroxy-5beta-cholestanoyl-CoA + FAD ⇌ 3alpha,7alpha-Dihydroxy-5beta-cholest-24-enoyl-CoA + FADH2  (cytosol)
   Genes: mlb:MLBr02563 or mjl:Mjls_4688 or mfj:MFLOJ_50460 or mva:Mvan_2342

54. Fructokinase, EC 2.7.1.1, 2.7.1.4
   ATP + D-Fructose ⇌ ADP + H+ + D-fructose-6-phosphate  (cytosol)
   Genes: micg:GJV80_01630 or mfj:MFLOJ_45170

55. [enzyme]-S-sulfanylcysteine:tRNA-uridine sulfurtransferase(ATP-hydrolysing), EC 2.8.1.4
   tRNA uridine + C15812 + ATP ⇌ tRNA containing s2U + C15811 + PPi + AMP  (cytosol)
   Genes: mfj:MFLOJ_17520

56. 4-(phosphonooxy)threonine:NAD oxidoreductase, EC 1.1.1.262
   NAD + 4-(Phosphonooxy)-threonine → NADH + CO2 + 3-Amino-2-oxopropyl phosphate  (cytosol)
   Genes: rhj:HZY79_12550

57. 2-dehydro-L-idonate:NADP+ 5-oxidoreductase, EC 1.1.1.274
   2-Dehydro-D-galactonate + NADP ⇌ 2,5-diketo-D-gluconate + NADPH + H+  (cytosol)
   Genes: mfj:MFLOJ_16990 or rtn:A6122_2286 or mfj:MFLOJ_17000

58. ATP:N-acetyl-D-glucosamine 1-phosphotransferase, EC 2.7.1.162
   ATP + N-Acetyl-beta-D-glucosamine ⇌ 2-acetamido-2-deoxy-1-O-phosphonato-alpha-D-glucopyranose + ADP + H+  (cytosol)
   Genes: lacs:H4075_01895

59. rxn02425
   H2O + L-methylmalonyl-CoA → CoA + H+ + Methylmalonate  (cytosol)
   Genes: amyy:YIM_43860 or rbg:BG454_14990 or ppru:FDP22_06330

60. CTP:tRNA cytidylyltransferase, EC 2.7.7.72
   tRNA with a 3' cytidine + CTP ⇌ tRNA with a 3' CC + PPi + H+  (cytosol)
   Genes: chu:CHU_2535

61. ATP:tRNA adenylyltransferase, EC 2.7.7.72
   tRNA with a 3' CC + ATP ⇌ tRNA with a 3' CCA end + PPi + H+  (cytosol)
   Genes: chu:CHU_2535

62. Sterol Nadph Oxygen Oxidoreductase 14 Methyl Cleaving
   2 Obtusifoliol + 2 NADPH + 3 O2 → 2 delta8,14 -Sterol + 2 H2O + 2 NADP + 2 Formate + 4 H+  (cytosol)
   Genes: mit:OCO_06010 or sen:SACE_3928 or gpb:HDN1F_11100 or mrm:A7982_00879 or dtm:BJL86_2462 or metu:GNH96_14140

63. Lanosterol Nadph Oxygen Oxidoreductase 14 Methyl Cleaving
   2 NADPH + 3 O2 + 2 Lanosterol → 2 4,4-Dimethyl-5alpha-cholesta-8,14,24-trien-3beta-ol + 2 H2O + 2 NADP + 2 Formate + 4 H+  (cytosol)
   Genes: mit:OCO_06010 or sen:SACE_3928 or gpb:HDN1F_11100 or mrm:A7982_00879 or dtm:BJL86_2462 or metu:GNH96_14140

64. Aconitate Hydratase, Glyoxysome, EC 4.2.1.3
   Citrate ⇌ Isocitrate  (cytosol)
   Genes: mshg:MSG_02147

65. Protein N6 Octanoyl Lysine Sulfur Sulfurtransferase
   2 S + Protein N6-(octanoyl)lysine + S-Adenosyl-L-methionine ⇌ Protein N6-(lipoyl)lysine + L-Methionine + H+ + 5'-Deoxyadenosine  (cytosol)
   Genes: mfj:MFLOJ_00980

66. Methanol Hydrogen Peroxide Oxidoreductase, EC 1.11.1.21, 1.11.1.6, 1.11.1.7
   H2O2 + Methanol → 2 H2O + Formaldehyde  (cytosol)
   Genes: mfj:MFLOJ_13440 or mfj:MFLOJ_04280 or rsa:RSal33209_0845 or nfa:NFA_27070 or mfj:MFLOJ_39030

67. All-Trans-8'-Apo-Beta-Carotenal:Oxygen 15,15'-Oxidoreductase (Bond-Cleaving), EC 1.13.11.75, 1.14.99.41
   8'-Apo-beta-caroten-8'-al + O2 → (2E,4E,6E)-2,6-Dimethylocta-2,4,6-trienedial + Retinal  (cytosol)
   Genes: syg:sync_0261 or len:LEP3755_10850 or pseu:Pse7367_1699

68. Histidinol dehydrogenase, EC 1.1.1.23
   H2O + 2 NAD + L-Histidinol ⇌ 2 NADH + 3 H+ + L-Histidine  (cytosol)
   Genes: mfj:MFLOJ_09980

69. 4a-hydroxytetrahydrobiopterin hydro-lyase, EC 4.2.1.96
   4a-Hydroxytetrahydrobiopterin ⇌ Dihydrobiopterin + H2O  (cytosol)
   Genes: cai:Caci_5883 or mshg:MSG_03843

70. Malate Oxidase, EC 1.1.3.3
   O2 + L-Malate → H2O2 + Oxaloacetate  (cytosol)
   Genes: mfj:MFLOJ_15720

71. D-glucitol:NADP+ oxidoreductase, EC 1.1.1.289
   NADP + Sorbitol ⇌ L-Sorbose + NADPH + H+  (cytosol)
   Genes: mfj:MFLOJ_04950

72. UDP-glucose:ditrans,octacis-undecaprenyl-phosphate glucose phosphotransferase, EC 2.7.8.31
   (2Z,6Z,10Z,14Z,18Z,22Z,26Z,30Z,34E,38E)-3,7,11,15,19,23,27,31,35,39,43-undecamethyltetratetraconta-2,6,10,14,18,22,26,30,34,38,42-undecaen-1-yl phosphate + UDP-glucose ⇌ alpha-D-Glucopyranosyl-diphospho-ditrans,octacis-undecaprenol + UMP  (cytosol)
   Genes: xcc:XCC2452

73. UDP-N-acetyl-D-glucosamine:protein-O-beta-N-acetyl-D-glucosaminyl transferase, EC 2.4.1.255
   [Protein]-L-serine + UDP-N-acetylglucosamine ⇌ [Protein]-3-O-(N-acetyl-D-glucosaminyl)-L-serine + UDP  (cytosol)
   Genes: hvn:EI420_17230 or mko:MKLM6_3566 or mrm:A7982_07195

74. glutathione-disulfide reductase, EC 1.8.1.7
   NADH + H+ + Oxidized glutathione ⇌ NAD + 2 GSH  (cytosol)
   Genes: mfu:LILAB_19285 or mzh:Mzhil_1631

75. Acylphosphatase, EC 3.6.1.7
   H2O + 1,3-Bisphospho-D-glycerate → Phosphate + H+ + 3-Phosphoglycerate  (cytosol)
   Genes: mfj:MFLOJ_16660

76. Plastoquinol:oxidized-plastocyanin oxidoreductase, EC 1.10.9.1
   Plastoquinol-9 + 2 Oxidized plastocyanin ⇌ Plastoquinone A + 2 Reduced plastocyanin + 2 H+  (cytosol)
   Genes: mfj:MFLOJ_25050 or plp:Ple7327_0459

77. Plastoquinol:oxidized-plastocyanin oxidoreductase, EC 1.10.9.1
   Plastoquinol-1 + 2 Oxidized plastocyanin ⇌ Plastoquinone-1 + 2 H+ + 2 Reduced plastocyanin  (cytosol)
   Genes: mfj:MFLOJ_25050 or plp:Ple7327_0459

78. 4-Carboxy-4-hydroxy-2-oxoadipate hydro-lyase, EC 4.2.1.80
   4-Carboxy-4-hydroxy-2-oxoadipate ⇌ 4-Carboxy-2-oxo-3-hexenedioate + H2O  (cytosol)
   Genes: mfj:MFLOJ_41010

79. Udp Glucose Nad 6 Oxidoreductase
   H2O + NAD + UDP-glucose → NADH + 4 H+ + UDPglucuronate  (cytosol)
   Genes: mfj:MFLOJ_29620

80. Nicotinate Nucleotide Pyrophosphate Phosphoribosyltransferase Carboxylating
   H+ + 5 PRPP + 3 Quinolinate → 13 CO + 6 PPi + 3 Nicotinate ribonucleotide  (cytosol)
   Genes: mfj:MFLOJ_10010

81. Atp:L-Selenomethione S-Adenosyltransferase, EC 2.5.1.6
   H2O + ATP + Selenomethionine ⇌ Se-Adenosylselenomethionine + Phosphate + PPi + H+  (cytosol)
   Genes: mmal:CKJ54_15020

82. Alpha-Amylase, Amy3, Putative / 1,4-Alpha-D-Glucan Glucanohydrolase, Putative, EC 3.2.1.1
   Starch ⇌ Dextrin  (cytosol)
   Genes: mfj:MFLOJ_32550

83. stearoyl-CoA desaturase (n-C18:0CoA -> n-C18:1CoA)
   NADPH + O2 + 2 H+ + strcoa ⇌ Octadecenoyl-CoA + 2 H2O + NADP  (cytosol)

84. Fatty acid oxidation (double bond on even num. carbon), peroxisomal
   8 H2O + 8 NAD + NADPH + 8 O2 + 8 CoA + Octadecenoyl-CoA ⇌ 8 NADH + NADP + 9 Acetyl-CoA + 8 H2O2 + 8 H+  (cytosol)

85. Acetyl-Coa Carboxylase (Biotin-Dependent), EC 6.4.1.2
   Acetyl-CoA + Carboxybiotin-carboxyl-carrier protein ⇌ Malonyl-CoA + Holo-[carboxylase]  (cytosol)
   Genes: arf:AR1Y2_3239 or mfj:MFLOJ_00440

86. biotin carboxylase, EC 6.3.4.14
   Holo-[carboxylase] + ATP + H2CO3 ⇌ Carboxybiotin-carboxyl-carrier protein + ADP + Phosphate + H+  (cytosol)
   Genes: sti:Sthe_2003 or mshg:MSG_01150 or esj:SJ05684_b54500 or mfj:MFLOJ_51820

87. acetyl-CoA:phosphinothricin N-acetyltransferase, EC 2.3.1.183
   L-2-Amino-4-(hydroxymethylphosphinyl)butanoate + Acetyl-CoA ⇌ N-Acetylphinothricin + CoA + H+  (cytosol)
   Genes: stp:Strop_0082

88. Cofactor Pool
   0.005 Na+ + 0.005 K+ + 0.005 BIOT + 0.005 PAN + 0.005 Pyridoxol + 0.005 Folate + 0.005 Nicotinamide + 0.005 ABEE + 0.005 Riboflavin + 0.005 Thiamin + 0.005 Co2+ + 0.005 Mn2+ + 0.005 Mg + 0.005 Ca2+ + 0.005 Fe2+ + 0.005 Cl- + 0.005 Acetyl-CoA + 0.0005 CoA + 0.0005 FAD + 0.005 NAD + 0.005 NADH + 0.005 NADP + 0.005 NADPH + 0.005 ATP + 0.005 ADP + 0.5 Phosphate + 0.005 PPi + 0.005 GTP + 0.005 GDP → Cofactor Pool  (cytosol)

89. Fatty acid oxidation (double bond on even num. carbon), peroxisomal
   7 H2O + 7 NAD + NADPH + 7 O2 + 7 CoA + Hexadecenoyl-CoA ⇌ 7 NADH + NADP + 8 Acetyl-CoA + 7 H2O2 + 7 H+  (cytosol)

90. diacylglycerol kinase (n-C16:0), EC 2.7.1.107
   1,2-Diacyl-sn-glycerol dihexadecanoyl + ATP ⇌ 1,2-dihexadecanoyl-sn-glycerol 3-phosphate + ADP  (cytosol)

91. CDP-diacylglycerol synthetase (n-C16:0), EC 2.7.7.41
   CTP + 1,2-dihexadecanoyl-sn-glycerol 3-phosphate ⇌ CDP-1,2-dihexadecanoylglycerol + PPi + H+  (cytosol)

92. Phosphatidylglycerol synthase (n-C16:0), EC 2.7.8.5
   Glycerol-3-phosphate + CDP-1,2-dihexadecanoylglycerol ⇌ Phosphatidylglycerophosphate dihexadecanoyl + CMP  (cytosol)

93. palmitoyl-1-acylglycerol-3-phosphate O-acyltransferase, EC 2.3.1.51
   Palmitoyl-CoA + 1-hexadecanoyl-sn-glycerol 3-phosphate ⇌ CoA + 1,2-dihexadecanoyl-sn-glycerol 3-phosphate  (cytosol)

94. diacylglycerol kinase (n-C14:0), EC 2.7.1.107
   1,2-Diacyl-sn-glycerol ditetradecanoyl + ATP ⇌ ADP + 1,2-ditetradecanoyl-sn-glycerol 3-phosphate  (cytosol)

95. myristoyl-1-acylglycerol-3-phosphate O-acyltransferase, EC 2.3.1.51
   1-tetradecanoyl-sn-glycerol 3-phosphate + H+ + Myristoyl-CoA ⇌ 1,2-ditetradecanoyl-sn-glycerol 3-phosphate + CoA  (cytosol)

96. CDP-diacylglycerol synthetase (n-C14:0), EC 2.7.7.41
   CTP + 1,2-ditetradecanoyl-sn-glycerol 3-phosphate ⇌ CDP-1,2-ditetradecanoylglycerol + PPi + H+  (cytosol)

97. Phosphatidylglycerol synthase (n-C14:0), EC 2.7.8.5
   Glycerol-3-phosphate + CDP-1,2-ditetradecanoylglycerol ⇌ Phosphatidylglycerophosphate ditetradecanoyl + CMP  (cytosol)

98. Triphosphate phosphohydrolase, EC 3.6.1.1, 3.6.1.25
   H2O + Triphosphate ⇌ Phosphate + PPi + H+  (cytosol)

99. DNA replication
   dATP + 0.5 dCTP + TTP + 0.5 dGTP + 4 ATP + H2O → DNA replication + 4 ADP + 4 Phosphate + PPi  (cytosol)

100. Palmitoyl-CoA desaturase (n-C16:0CoA -> n-C16:1CoA)
   NADPH + O2 + 2 H+ + Palmitoyl-CoA ⇌ Hexadecenoyl-CoA + 2 H2O + NADP  (cytosol)

101. myristoyl-glycerol-3-phosphate O-acyltransferase, EC 2.3.1.15
   Glycerol-3-phosphate + Myristoyl-CoA ⇌ CoA + 1-tetradecanoyl-sn-glycerol 3-phosphate  (cytosol)

102. Deoxycytidine kinase, EC 2.7.1.74
   ATP + Deoxycytidine → H+ + dCMP + dGDP  (cytosol)

103. Glycerol-3-Phosphate: Acyl-Coa Acyltransferase (16:0), EC 2.3.1.15
   H+ + Glycerol-3-phosphate + Palmitoyl-CoA ⇌ 1-hexadecanoyl-sn-glycerol 3-phosphate + CoA  (cytosol)

104. Glycine/Sarcosine/Dimethylglycine N-Methyltransferase, EC 2.1.1.162
   3 S-Adenosyl-L-methionine + Glycine ⇌ 3 S-Adenosyl-homocysteine + 3 H+ + BET  (cytosol)

105. palmitoyl-UDP-glucosyltransferase (monoglucosyl)
   UDP-glucose + 1,2-Diacyl-sn-glycerol dihexadecanoyl ⇌ Monoglucosyl-1,2 dipalmitoylglycerol + UDP  (cytosol)

106. palmitoyl-UDP-glucosyltransferase (diglucosyl)
   UDP-glucose + Monoglucosyl-1,2 dipalmitoylglycerol ⇌ Diglucosyl-1,2 dipalmitoylglycerol + UDP  (cytosol)

107. RNA transcription
   0.5 CTP + 0.5 UTP + 2 ATP + 0.5 GTP + H2O → RNA transcription + 2 ADP + 2 Phosphate + PPi  (cytosol)

108. Sodium Pump, EC 3.6.3.9, 7.2.2.l
   H2O [extracellular] + ATP [cytosol] + 2 K+ [extracellular] + 3 Na+ [extracellular] ⇌ ADP [cytosol] + Phosphate [cytosol] + H+ [cytosol] + 2 K+ [cytosol] + 3 Na+ [cytosol]

109. myristoyl-UDP-glucosyltransferase (monoglucosyl)
   UDP-glucose + 1,2-Diacyl-sn-glycerol ditetradecanoyl ⇌ UDP + Monoglucosyl-1,2 dimyristoylglycerol  (cytosol)

110. myristoyl-UDP-glucosyltransferase (diglucosyl)
   Monoglucosyl-1,2 dimyristoylglycerol + UDP-glucose ⇌ Diglucosyl-1,2 dimyristoylglycerol + UDP  (cytosol)

111. Nitrite:(acceptor) oxidoreductase, EC 1.7.99.4
   Nitrite + 2 Cytochrome c3+ + H2O ⇌ 2 Cytochrome c2+ + Nitrate + 3 H+  (cytosol)
   Genes: mxe:MYXE_14810 or afi:Acife_2078 or cwo:Cwoe_1488 or ddr:Deide_18150 or mtuc:J113_12080 or mmal:CKJ54_05890 or mjl:Mjls_1286 or mpa:MAP_2617c or mlp:MLM_1237 or mtu:Rv1736c or mmc:Mmcs_1262 or mmc:Mmcs_1263 or mfj:MFLOJ_48480 or mfj:MFLOJ_48490 or mva:Mvan_4546

112. Cytochrome C Oxidase, EC 1.7.2.1, 1.9.3.1
   O2 + 4 H+ + 4 Cytochrome c2+ ⇌ 2 H2O + 4 Cytochrome c3+  (cytosol)
   Genes: mfj:MFLOJ_18020 or mshg:MSG_03093 or cqf:GBG65_17490 or mfj:MFLOJ_01270

113. AMP,sulfite:(acceptor) oxidoreductase, EC 1.8.99.2
   AMP + 2 Cytochrome c3+ + Selenite ⇌ 2 Cytochrome c2+ + Adenylylselenate  (cytosol)
   Genes: hals:D7D81_17750

114. ATP:adenylylsulfate 3'-phosphotransferase, EC 2.7.1.25
   Adenylylselenate + ATP ⇌ 3'-Phosphoadenylylselenate + ADP + H+  (cytosol)
   Genes: mshg:MSG_03820 or bomb:GT348_07960 or bgq:X265_06795 or mfj:MFLOJ_49630 or pmob:HG718_01310 or bbt:BBta_6984 or pcay:FRD00_13355 or aol:S58_11700